One subsystem of iHQW-TK_v2 (1) (AlCenme1/SM-GSMM-H.walsbyi), a genome-scale metabolic model of an organism or community that the file does not name: 14 reactions and 15 genes.
The model file names no subsystems; reactions are grouped by the subsystem or pathway that their identifiers have in BiGG, VMH, KEGG or MetaCyc, so a group may be only a fragment of its pathway.

1. FRD, EC 1.3.5.1
   FADH2 + Fumarate → FAD + Succinate  (cytosol)
   Genes: (sdhA1 and sdhB) or (sdhA1 and sdhB and sdhC)

2. Succinyl-CoA synthetase (ADP-forming), EC 6.2.1.5
   ATP + CoA + Succinate ⇌ ADP + Phosphate + Succinyl-CoA  (cytosol)
   Genes: sucC or (sucC and sucD)

3. Fumarate reductase, EC 1.1.1.1
   Fumarate + Menaquinol 8 → Menaquinone 8 + Succinate  (cytosol)
   Genes: sdhA1 or sdhB or (sdhA1 and sdhB) or (sdhA1 and sdhC) or (sdhA1 and sdhA2 and sdhC) or (sdhA1 and sdhB and sdhC)

4. Fumarate reductase, EC 1.3.99.1, 1.1.1.1
   2-Demethylmenaquinol 8 + Fumarate → 2-Demethylmenaquinone 8 + Succinate  (cytosol)
   Genes: sdhA1 or sdhB or (sdhA1 and sdhB) or (sdhA1 and sdhC) or (sdhA1 and sdhA2 and sdhC) or (sdhA1 and sdhB and sdhC)

5. Fumarase, EC 4.2.1.2
   Fumarate + H2O ⇌ L-Malate  (cytosol)
   Genes: fumC

6. Malate dehydrogenase, EC 1.1.1.299, 1.1.1.1
   L-Malate + NAD+ ⇌ H+ + NADH + Oxaloacetate  (cytosol)
   Genes: lhr1 or mdh

7. Citrate synthase, EC 2.3.3.1, 4.1.1.1
   Acetyl-CoA + H2O + Oxaloacetate → Citrate + CoA + H+  (cytosol)
   Genes: citZ

8. Aconitate hydratase, EC 4.2.1.3
   Citrate ⇌ Isocitrate  (cytosol)
   Genes: citB

9. Aconitase (half-reaction B, Isocitrate hydro-lyase), EC 4.2.1.3
   Cis-Aconitate + H2O ⇌ Isocitrate  (cytosol)
   Genes: citB

10. Isocitrate dehydrogenase (NADP), EC 1.1.1.42, 1.1.1.1
   Isocitrate + NADP+ ⇌ 2-Oxoglutarate + CO2 + NADPH  (cytosol)
   Genes: icd or leuB

11. 2-Oxogluterate dehydrogenase, EC 1.2.1.52, 1.1.1.1
   2-Oxoglutarate + CoA + NAD+ → CO2 + NADH + Succinyl-CoA  (cytosol)
   Genes: unknown_gene

12. 2 oxoglutarate decarboxylase, EC 4.1.1.71, 4.1.1.1
   2-Oxoglutarate + H+ → CO2 + Succinic semialdehyde  (cytosol)
   Genes: menD

13. Aconitase (half-reaction A, Citrate hydro-lyase), EC 4.2.1.3
   Citrate ⇌ Cis-Aconitate + H2O  (cytosol)
   Genes: citB

14. Succinate dehydrogenase, EC 1.3.5.1, 1.1.1.1
   FADH2 + Fumarate → FAD + Succinate  (cytosol)
   Genes: sdhA1 or sdhA2 or (sdhA1 and sdhB) or (sdhA1 and sdhB and sdhC)

Subsystem: Citric Acid Cycle